Riboflavin metabolism - Escherichia coli clone D i2
KEGG pathway eld00740
Organism: Escherichia coli clone D i2 (Prokaryotes > Bacteria > Enterobacteria > Escherichia)
Genes are placed on KEGG's reference pathway by orthology. The organism may not use every step.
Class: Metabolism > Metabolism of cofactors and vitamins

Riboflavin biosynthesis, plants and bacteria, GTP => riboflavin/FMN/FAD (module M00125, complete in this genome)
1. GTP => 2,5-Diamino-6-(5-phospho-D-ribosylamino)pyrimidin-4(3H)-one. GTP + 4 H2O <=> Formate + 2,5-Diamino-6-(5-phospho-D-ribosylamino)pyrimidin-4(3H)-one + 2 Orthophosphate (R00425, EC 3.5.4.25). Catalysed by GTP cyclohydrolase II: ribA (i02_1576).
2. 2,5-Diamino-6-(5-phospho-D-ribosylamino)pyrimidin-4(3H)-one => 5-Amino-6-(5'-phosphoribosylamino)uracil. 2,5-Diamino-6-(5-phospho-D-ribosylamino)pyrimidin-4(3H)-one + H2O <=> 5-Amino-6-(5'-phosphoribosylamino)uracil + Ammonia (R03459, EC 3.5.4.26). Catalysed by diaminohydroxyphosphoribosylaminopyrimidine deaminase / 5-amino-6-(5-phosphoribosylamino)uracil reductase: ribD (i02_0506).
3. 5-Amino-6-(5'-phosphoribosylamino)uracil => 5-Amino-6-(5'-phospho-D-ribitylamino)uracil. 5-Amino-6-(5'-phospho-D-ribitylamino)uracil + NADP+ <=> 5-Amino-6-(5'-phosphoribosylamino)uracil + NADPH + H+ (R03458, EC 1.1.1.193). Catalysed by diaminohydroxyphosphoribosylaminopyrimidine deaminase / 5-amino-6-(5-phosphoribosylamino)uracil reductase: ribD.
4. 5-Amino-6-(5'-phospho-D-ribitylamino)uracil => 5-Amino-6-(1-D-ribitylamino)uracil. 5-Amino-6-(5'-phospho-D-ribitylamino)uracil + H2O <=> 5-Amino-6-(1-D-ribitylamino)uracil + Orthophosphate (R07280, EC 3.1.3.104). Catalysed by FMN hydrolase / 5-amino-6-(5-phospho-D-ribitylamino)uracil phosphatase: i02_0893; FMN hydrolase / 5-amino-6-(5-phospho-D-ribitylamino)uracil phosphatase: yigB (i02_4326).
5. New starting compound: D-Ribulose 5-phosphate => L-3,4-Dihydroxybutan-2-one 4-phosphate. D-Ribulose 5-phosphate <=> L-3,4-Dihydroxybutan-2-one 4-phosphate + Formate (R07281, EC 4.1.99.12). Catalysed by 3,4-dihydroxy 2-butanone 4-phosphate synthase: ribB (i02_3489).
6. 5-Amino-6-(1-D-ribitylamino)uracil + L-3,4-Dihydroxybutan-2-one 4-phosphate => 6,7-Dimethyl-8-(D-ribityl)lumazine. 5-Amino-6-(1-D-ribitylamino)uracil + L-3,4-Dihydroxybutan-2-one 4-phosphate <=> 6,7-Dimethyl-8-(D-ribityl)lumazine + 2 H2O + Orthophosphate (R04457, EC 2.5.1.78). Catalysed by 6,7-dimethyl-8-ribityllumazine synthase: ribH (i02_0507).
7. 6,7-Dimethyl-8-(D-ribityl)lumazine => Riboflavin. 2 6,7-Dimethyl-8-(D-ribityl)lumazine <=> Riboflavin + 5-Amino-6-(1-D-ribitylamino)uracil (R00066, EC 2.5.1.9). Catalysed by riboflavin synthase: ribE (i02_1879).
8. Riboflavin => FMN. ATP + Riboflavin <=> ADP + FMN (R00549, EC 2.7.1.26). Catalysed by riboflavin kinase / FMN adenylyltransferase: ribF (i02_0023).
9. FMN => FAD. ATP + FMN <=> Diphosphate + FAD (R00161, EC 2.7.7.2). Catalysed by riboflavin kinase / FMN adenylyltransferase: ribF.

Further reactions
* FMN => Riboflavin. FMN + H2O <=> Riboflavin + Orthophosphate (R00548, EC 3.1.3.102, 3.1.3.2). Catalysed by 4-phytase / acid phosphatase: appA (i02_1025); acid phosphatase (class B): aphA (i02_4629); FMN hydrolase / 5-amino-6-(5-phospho-D-ribitylamino)uracil phosphatase: i02_0893; FMN hydrolase / 5-amino-6-(5-phospho-D-ribitylamino)uracil phosphatase: yigB.
* Riboflavin => Reduced riboflavin. Reduced riboflavin + NADP+ <=> Riboflavin + NADPH + H+ (R05707, EC 1.5.1.41). Catalysed by NAD(P)H-flavin reductase: fre (i02_4385).
* FMN => Reduced FMN. Reduced FMN + NAD+ <=> FMN + NADH + H+ (R05705, EC 1.5.1.41). Catalysed by NAD(P)H-flavin reductase: fre.
* Dimethylallyl phosphate + Reduced FMN => Prenylated FMNH2. Dimethylallyl phosphate + Reduced FMN <=> Prenylated FMNH2 + Orthophosphate (R11225, EC 2.5.1.129). Catalysed by flavin prenyltransferase: ubiX (i02_2652).
* FMN => Reduced FMN. Reduced FMN + NADP+ <=> FMN + NADPH + H+ (R05706, EC 1.5.1.38). Catalysed by FMN reductase: ycbP (i02_0988).
* Riboflavin => Reduced riboflavin. Reduced riboflavin + NAD+ <=> Riboflavin + NADH + H+ (R09750, EC 1.5.1.41). Catalysed by NAD(P)H-flavin reductase: fre.
* Dimethylallyl diphosphate => Dimethylallyl phosphate. Dimethylallyl diphosphate + H2O <=> Dimethylallyl phosphate + Orthophosphate (R12896, EC 3.6.1.-). Catalysed by ADP-ribose diphosphatase: nudF (i02_3474); phosphatase NudJ: i02_1356.
* Prenol => Dimethylallyl phosphate. Prenol + ATP <=> Dimethylallyl phosphate + ADP (R12897, EC 2.7.1.-). Catalysed by hydroxyethylthiazole kinase: thiM (i02_2431).

Modules complete in this genome
* Riboflavin biosynthesis, plants and bacteria, GTP => riboflavin/FMN/FAD (M00125)
